One subsystem of E. coli iJR904 (bioasp/meneco-pp), a genome-scale metabolic model of an organism or community that the file does not name: 4 reactions.
The model file names no subsystems; reactions are grouped by the subsystem or pathway that their identifiers have in BiGG, VMH, KEGG or MetaCyc, so a group may be only a fragment of its pathway.

- 2 Glyoxylate + H+ => CO2 + 2-Hydroxy-3-oxopropanoate in the cytosol. Glyoxalate carboligase (EC 4.1.1.47), no gene assigned.
- ATP C10H12N5O13P3 + (R)-Glycerate => ADP C10H12N5O10P2 + H+ + 3-Phospho-D-glycerate in the cytosol. Glycerate kinase (EC 2.7.1.31), no gene assigned.
- Glyoxylate + H+ + Nicotinamide adenine dinucleotide - reduced => Nicotinamide adenine dinucleotide + Glycolate C2H3O3 in the cytosol. Glycolate dehydrogenase (NAD) (EC 1.1.1.26, 1.1.1.29, 1.1.1.79), no gene assigned.
- Glyoxylate + H+ + Nicotinamide adenine dinucleotide phosphate - reduced => Nicotinamide adenine dinucleotide phosphate + Glycolate C2H3O3 in the cytosol. Glycolate dehydrogenase (NADP) (EC 1.1.1.79), no gene assigned.

Subsystem: Glyoxylate Metabolism